metacyc_16_0_correct_with_REVERSE (sthiele/pyasp): cholesterol biosynthesis (algae, late side-chain reductase)
Organism: an organism or community that the file does not name
5 reactions.
The model file names no subsystems; reactions are grouped by the subsystem or pathway that their identifiers have in BiGG, VMH, KEGG or MetaCyc, so a group may be only a fragment of its pathway.

- 4alpha-carboxy-5alpha-cholesta-7,24-dien-3beta-ol: C28H43O3 + NAD+: C21H26N7O14P2 ⇌ 5alpha-cholesta-7,24-dien-3-one: C27H42O + NADH: C21H27N7O14P2 + CO2: CO2 in the CCO-CYTOSOL. RXN-11959, no gene assigned.
- 4alpha,14alpha-dimethyl-9beta,19-cyclo-5alpha-cholest-24-en-3beta-ol: C29H48O ⇌ 4alpha,14alpha-dimethyl-5alpha-cholesta-8,24-dien-3beta-ol: C29H48O in the CCO-CYTOSOL. cycloeucalenol lyase (cyclopropane-decyclizing), no gene assigned.
- 4alpha,14alpha-dimethyl-5alpha-cholesta-8,24-dien-3beta-ol: C29H48O + 3 oxygen: O2 + 3 NADPH: C21H26N7O17P3 + 2 H+: H ⇌ 4alpha-methyl-5alpha-cholesta-8,14,24-trien-3beta-ol: C28H44O + formate: CHO2 + 4 H2O: H2O + 3 NADP+: C21H25N7O17P3 in the CCO-CYTOSOL. sterol,NADPH:oxygen oxidoreductase (14-methyl cleaving), no gene assigned.
- 4alpha-methyl-5alpha-cholesta-8,14,24-trien-3beta-ol: C28H44O + 3 NADPH: C21H26N7O17P3 ⇌ H+: H + 4alpha-methyl-zymosterol: C28H46O + 3 NADP+: C21H25N7O17P3 in the CCO-CYTOSOL. sterol,NADPH:oxygen oxidoreductase (14-methyl cleaving), no gene assigned.
- 4alpha-methyl-zymosterol: C28H46O ⇌ 4alpha-methyl-5alpha-cholesta-7,24-dien-3beta-ol: C28H46O in the CCO-CYTOSOL. RXN-11884, no gene assigned.